SRR9205656.asm1 (Gibbons-Lab/2021_microbiome_course_data): Heavy Metal Tolerance
Organism: an organism or community that the file does not name
4 reactions and 4 genes.
The model file names no subsystems; reactions are grouped by the subsystem or pathway that their identifiers have in BiGG, VMH, KEGG or MetaCyc, so a group may be only a fragment of its pathway.

- Cadmium [cytosol] + H+ [periplasm] → Cadmium [extracellular space] + H+ [cytosol]. Cadmium  Cd2  transport out via proton antiport  cytosolexternal, encoded by k141_112_13 and k141_31_135 and k141_75_129.
- Cadmium [periplasm] + H+ [periplasm] → Cadmium [extracellular space] + H+ [cytosol]. Cadmium  Cd2  transport out via proton antiport  periplasmexternal, encoded by k141_112_13 and k141_31_135 and k141_75_129.
- H+ [periplasm] + Zinc [cytosol] → H+ [cytosol] + Zinc [extracellular space]. Zinc  Zn2  transport out via proton antiport  cytosolexternal, encoded by (k141_112_13 and k141_31_135 and k141_75_129) or (k141_31_135 and k141_75_129 and k141_75_130).
- H+ [periplasm] + Zinc [periplasm] → H+ [cytosol] + Zinc [extracellular space]. Zinc  Zn2  transport out via proton antiport  periplasmexternal, encoded by (k141_112_13 and k141_31_135 and k141_75_129) or (k141_31_135 and k141_75_129 and k141_75_130).